One subsystem of AGORA2 Cutibacterium granulosum TM11, a genome-scale metabolic model of Cutibacterium granulosum TM11, version 2.01: 17 reactions and 13 genes.

1. L-aspartate oxidase, EC 1.4.3.16
   L-aspartate + H2O + O2 => Hydrogen peroxide + Ammonium + Oxaloacetate  (cytosol)
   Genes: H640_RS03135

2. L-aspartate oxidase, EC 1.4.3.16
   L-aspartate + Fumarate => H+ + Iminoaspartate + Succinate  (cytosol)

3. quinolinate synthase, EC 4.1.99.-
   Dihydroxyacetone phosphate + Iminoaspartate => 2 H2O + phosphate + quinolinate(2-)  (cytosol)
   Genes: H640_RS03140

4. Nicotinate-Nucleotide Diphosphorylase (Carboxylating), EC 2.4.2.19
   2 H+ + 5-Phospho-alpha-D-ribose 1-diphosphate + quinolinate(2-) => CO2 + Nicotinate D-ribonucleotide + Diphosphate  (cytosol)
   Genes: H640_RS03130

5. Nicotinate-Nucleotide Adenylyltransferase, EC 2.7.7.1, 2.7.7.18
   ATP + H+ + Nicotinate D-ribonucleotide => Deamino-NAD+ + Diphosphate  (cytosol)
   Genes: H640_RS07980

6. NAD synthase (nh3), EC 6.3.1.5, 6.3.5.1
   ATP + Deamino-NAD+ + Ammonium => AMP + H+ + NAD+ + Diphosphate  (cytosol)
   Genes: H640_RS01960

7. NAD Synthase (Glutamine-Hydrolysing), EC 6.3.5.1
   ATP + Deamino-NAD+ + L-glutamine + H2O => AMP + L-glutamate + H+ + NAD+ + Diphosphate  (cytosol)
   Genes: H640_RS01960

8. Nicotinate-nucleotide dimethylbenzimidazole phosphoribosyltransferase, EC 2.4.2.21
   5,6-Dimethylbenzimidazole + Nicotinate D-ribonucleotide => N1-(5-Phospho-alpha-D-ribosyl)-5,6-dimethylbenzimidazole + H+ + Nicotinate  (cytosol)

9. NAPRTase, EC 2.4.2.11
   H+ + Nicotinate + 5-Phospho-alpha-D-ribose 1-diphosphate => Nicotinate D-ribonucleotide + Diphosphate  (cytosol)
   Genes: H640_RS04785

10. Nicotinate D-Ribonucleotide Phosphohydrolase, EC 3.1.3.-, 3.1.3.5
   H2O + Nicotinate D-ribonucleotide => Nicotinate D-ribonucleoside + phosphate  (cytosol)
   Genes: H640_RS04400 or H640_RS09565

11. nucleotide phosphatase, EC 2.4.2.1
   H+ + Nicotinate + alpha-D-Ribose 1-phosphate <=> Nicotinate D-ribonucleoside + phosphate  (cytosol)
   Genes: H640_RS00420 or H640_RS04955

12. L-aspartate oxidase, EC 1.4.3.16
   L-aspartate + O2 => Hydrogen peroxide + H+ + Iminoaspartate  (cytosol)
   Genes: H640_RS03135

13. NAD Kinase, EC 2.7.1.23
   ATP + NAD+ => ADP + H+ + NADP+  (cytosol)
   Genes: H640_RS08550

14. NAD kinase (dTTP), EC 2.7.1.23
   dTTP + NAD+ => dTDP + H+ + NADP+  (cytosol)
   Genes: H640_RS08550

15. Purine-Nucleoside Phosphorylase, EC 2.4.2.-, 2.4.2.1
   phosphate + N-Ribosylnicotinamide <=> H+ + Nicotinamide + alpha-D-Ribose 1-phosphate  (cytosol)
   Genes: H640_RS04955 or H640_RS00420

16. NAD(P) transhydrogenase (B-specific), EC 1.6.1.1
   NAD+ + NADPH <=> NADH + NADP+  (cytosol)
   Genes: H640_RS06970 or H640_RS06975

17. NAD(P) transhydrogenase, EC 1.6.1.1
   2 H+ [extracellular space] + NADH [cytosol] + NADP+ [cytosol] => 2 H+ [cytosol] + NAD+ [cytosol] + NADPH [cytosol]
   Genes: H640_RS06970 and H640_RS06975

Genes: H640_RS03135, H640_RS08550, H640_RS01960, H640_RS04785, H640_RS07980, H640_RS03130, H640_RS00420, H640_RS04955, H640_RS04400, H640_RS09565, H640_RS03140, H640_RS06970, H640_RS06975

Subsystem: NAD metabolism